GCM_P1_P5 (itsamit/GCM): Folate biosynthesis
Organism: an organism or community that the file does not name
28 reactions and 20 genes.
The model file names no subsystems; reactions are grouped by the subsystem or pathway that their identifiers have in BiGG, VMH, KEGG or MetaCyc, so a group may be only a fragment of its pathway.

1. 5 6 7 8 tetrahydrobiopterin NAD plus oxidoreductase (rxn01313_c0bsp), EC 1.5.1.34, 1.6.99.7
   NADH + H+ + Dihydrobiopterin ⇌ NAD + Tetrahydrobiopterin  (c0bsp)
   Genes: fig|6666666.1000596.peg.968

2. 5 6 7 8 tetrahydrobiopterin NADP plus oxidoreductase (rxn01314_c0bsp), EC 1.5.1.34
   NADPH + H+ + Dihydrobiopterin ⇌ NADP + Tetrahydrobiopterin  (c0bsp)
   Genes: fig|6666666.1000596.peg.968

3. chorismate:L-glutamine aminotransferase (rxn01257_c0bsp), EC 2.6.1.85
   L-Glutamine + Chorismate ⇌ L-Glutamate + ADC  (c0bsp)
   Genes: fig|6666666.1000596.peg.4108 or fig|6666666.1000596.peg.4108 or fig|6666666.1000596.peg.4107

4. 7,8-dihydropteroate:L-glutamate ligase (ADP-forming) (rxn01603_c0bsp), EC 6.3.2.12, 6.3.2.17
   ATP + L-Glutamate + Dihydropteroate → ADP + Phosphate + H+ + Dihydrofolate  (c0bsp)
   Genes: fig|6666666.1000596.peg.2364 and fig|6666666.1000596.peg.2364

5. Tetrahydrofolate:L-glutamate gamma-ligase (ADP-forming) (rxn00689_c0bsp), EC 6.3.2.17
   ATP + L-Glutamate + Tetrahydrofolate → THF-L-glutamate + ADP + Phosphate + H+  (c0bsp)
   Genes: fig|6666666.1000596.peg.2364 and fig|6666666.1000596.peg.2364

6. 4-amino-4-deoxychorismate pyruvate-lyase (rxn03841_c0bsp), EC 4.1.3.38
   ADC → Pyruvate + H+ + ABEE  (c0bsp)
   Genes: fig|6666666.1000596.peg.4109

7. 2 amino 4 hydroxy 6 hydroxymethyl 7 8 dihydropteridine diphosphate 4 aminobenzoate 2 amino 4 hydroxydihydropteridine 6 methenyltransferase (rxn02201_c0bsp), EC 2.5.1.15
   ABEE + 2-Amino-4-hydroxy-6-hydroxymethyl-7-8-dihydropteridinediphosphate → PPi + H+ + Dihydropteroate  (c0bsp)
   Genes: fig|6666666.1000596.peg.4110 or fig|6666666.1000596.peg.1659

8. 2 amino 4 hydroxy 6 hydroxymethyl 7 8 dihydropteridine 4 aminobenzoate 2 amino 4 hydroxydihydropteridine 6 methenyltransferase (rxn02200_c0bsp), EC 2.5.1.15
   ABEE + 6-hydroxymethyl ⇌ H2O + Dihydropteroate  (c0bsp)
   Genes: fig|6666666.1000596.peg.4110 or fig|6666666.1000596.peg.1659

9. GTP 8 9 hydrolase (rxn00302_c0bsp), EC 3.5.4.16
   H2O + GTP → Formamidopyrimidine nucleoside  (c0bsp)
   Genes: fig|6666666.1000596.peg.1693 or fig|6666666.1000596.peg.4687 or fig|6666666.1000596.peg.4463

10. formamidopyrimidine nucleoside triphosphate amidohydrolase (rxn03419_c0bsp), EC 3.5.4.16
   Formamidopyrimidine nucleoside + H2O ⇌ 2,5-Diaminopyrimidine nucleoside + Formate + H+  (c0bsp)
   Genes: fig|6666666.1000596.peg.1693 or fig|6666666.1000596.peg.4463 or fig|6666666.1000596.peg.4687

11. 2 5 Diaminopyrimidine nucleoside triphosphate mutase (rxn03421_c0bsp), EC 3.5.4.16
   2,5-Diaminopyrimidine nucleoside ⇌ 2,5-Diamino-6-(5'-triphosphoryl-3',4'-trihydroxy-2'-oxopentyl)- amino-4-oxopyrimidine  (c0bsp)
   Genes: fig|6666666.1000596.peg.1693 or fig|6666666.1000596.peg.4463 or fig|6666666.1000596.peg.4687

12. 2 Amino 4 hydroxy 6 erythro 1 2 3 trihydroxypropyl dihydropteridine triphosphate hydrolase (rxn03174_c0bsp), EC 3.5.4.16
   2,5-Diamino-6-(5'-triphosphoryl-3',4'-trihydroxy-2'-oxopentyl)- amino-4-oxopyrimidine → 7,8-Dihydroneopterin + H2O  (c0bsp)
   Genes: fig|6666666.1000596.peg.1693 or fig|6666666.1000596.peg.4687 or fig|6666666.1000596.peg.4463

13. 2 Amino 4 hydroxy 6 erythro 1 2 3 trihydroxypropyl dihydropteridine triphosphate phosphohydrolase alkaline optimum (rxn03167_c0bsp), EC 3.1.3.1
   7,8-Dihydroneopterin + 3 H2O → Dihydroneopterin + 3 Phosphate + 3 H+  (c0bsp)
   Genes: unknown gene

14. 2 amino 4 hydroxy 6 D erythro 1 2 3 trihydroxypropyl 7 8 dihydropteridine glycolaldehyde lyase (rxn02504_c0bsp), EC 4.1.2.25
   Dihydroneopterin ⇌ Glycolaldehyde + 6-hydroxymethyl  (c0bsp)
   Genes: fig|6666666.1000596.peg.4111

15. ATP 2 amino 4 hydroxy 6 hydroxymethyl 7 8 dihydropteridine 6 pyrophosphotransferase (rxn02503_c0bsp), EC 2.7.6.3
   ATP + 6-hydroxymethyl ⇌ AMP + H+ + 2-Amino-4-hydroxy-6-hydroxymethyl-7-8-dihydropteridinediphosphate  (c0bsp)
   Genes: fig|6666666.1000596.peg.4112

16. chorismate:L-glutamine aminotransferase (rxn01257_c0ml), EC 2.6.1.85
   L-Glutamine + Chorismate ⇌ ADC + L-Glutamate  (c0ml)
   Genes: fig|6666666.1000594.peg.242 or fig|6666666.1000594.peg.795 or fig|6666666.1000594.peg.795 or fig|6666666.1000594.peg.242

17. 7,8-dihydropteroate:L-glutamate ligase (ADP-forming) (rxn01603_c0ml), EC 6.3.2.12, 6.3.2.17
   ATP + L-Glutamate + Dihydropteroate → ADP + Phosphate + H+ + Dihydrofolate  (c0ml)
   Genes: fig|6666666.1000594.peg.2293 and fig|6666666.1000594.peg.2293

18. Tetrahydrofolate:L-glutamate gamma-ligase (ADP-forming) (rxn00689_c0ml), EC 6.3.2.17
   ATP + L-Glutamate + Tetrahydrofolate → THF-L-glutamate + ADP + Phosphate + H+  (c0ml)
   Genes: fig|6666666.1000594.peg.2293 and fig|6666666.1000594.peg.2293

19. 4-amino-4-deoxychorismate pyruvate-lyase (rxn03841_c0ml), EC 4.1.3.38
   ADC → H+ + ABEE + Pyruvate  (c0ml)
   Genes: unknown gene

20. 2 amino 4 hydroxy 6 hydroxymethyl 7 8 dihydropteridine diphosphate 4 aminobenzoate 2 amino 4 hydroxydihydropteridine 6 methenyltransferase (rxn02201_c0ml), EC 2.5.1.15
   ABEE + 2-Amino-4-hydroxy-6-hydroxymethyl-7-8-dihydropteridinediphosphate → PPi + Dihydropteroate + H+  (c0ml)
   Genes: fig|6666666.1000594.peg.744 or fig|6666666.1000594.peg.103

21. 2 amino 4 hydroxy 6 hydroxymethyl 7 8 dihydropteridine 4 aminobenzoate 2 amino 4 hydroxydihydropteridine 6 methenyltransferase (rxn02200_c0ml), EC 2.5.1.15
   ABEE + 6-hydroxymethyl ⇌ H2O + Dihydropteroate  (c0ml)
   Genes: fig|6666666.1000594.peg.744 or fig|6666666.1000594.peg.103

22. GTP 8 9 hydrolase (rxn00302_c0ml), EC 3.5.4.16
   H2O + GTP → Formamidopyrimidine nucleoside  (c0ml)
   Genes: fig|6666666.1000594.peg.745

23. formamidopyrimidine nucleoside triphosphate amidohydrolase (rxn03419_c0ml), EC 3.5.4.16
   Formamidopyrimidine nucleoside + H2O ⇌ 2,5-Diaminopyrimidine nucleoside + Formate + H+  (c0ml)
   Genes: fig|6666666.1000594.peg.745

24. 2 5 Diaminopyrimidine nucleoside triphosphate mutase (rxn03421_c0ml), EC 3.5.4.16
   2,5-Diaminopyrimidine nucleoside ⇌ 2,5-Diamino-6-(5'-triphosphoryl-3',4'-trihydroxy-2'-oxopentyl)- amino-4-oxopyrimidine  (c0ml)
   Genes: fig|6666666.1000594.peg.745

25. 2 Amino 4 hydroxy 6 erythro 1 2 3 trihydroxypropyl dihydropteridine triphosphate hydrolase (rxn03174_c0ml), EC 3.5.4.16
   2,5-Diamino-6-(5'-triphosphoryl-3',4'-trihydroxy-2'-oxopentyl)- amino-4-oxopyrimidine → 7,8-Dihydroneopterin + H2O  (c0ml)
   Genes: fig|6666666.1000594.peg.745

26. 2 Amino 4 hydroxy 6 erythro 1 2 3 trihydroxypropyl dihydropteridine triphosphate phosphohydrolase alkaline optimum (rxn03167_c0ml), EC 3.1.3.1
   7,8-Dihydroneopterin + 3 H2O → Dihydroneopterin + 3 H+ + 3 Phosphate  (c0ml)
   Genes: unknown gene

27. 2 amino 4 hydroxy 6 D erythro 1 2 3 trihydroxypropyl 7 8 dihydropteridine glycolaldehyde lyase (rxn02504_c0ml), EC 4.1.2.25
   Dihydroneopterin ⇌ Glycolaldehyde + 6-hydroxymethyl  (c0ml)
   Genes: fig|6666666.1000594.peg.743

28. ATP 2 amino 4 hydroxy 6 hydroxymethyl 7 8 dihydropteridine 6 pyrophosphotransferase (rxn02503_c0ml), EC 2.7.6.3
   ATP + 6-hydroxymethyl ⇌ AMP + H+ + 2-Amino-4-hydroxy-6-hydroxymethyl-7-8-dihydropteridinediphosphate  (c0ml)
   Genes: fig|6666666.1000594.peg.742

Genes: fig|6666666.1000596.peg.4110, fig|6666666.1000596.peg.1659, fig|6666666.1000596.peg.4111, fig|6666666.1000596.peg.1693, fig|6666666.1000596.peg.4687, fig|6666666.1000596.peg.4463, fig|6666666.1000596.peg.4112, fig|6666666.1000596.peg.968, fig|6666666.1000596.peg.4109, fig|6666666.1000596.peg.4108, fig|6666666.1000596.peg.4107, fig|6666666.1000596.peg.2364, fig|6666666.1000594.peg.744, fig|6666666.1000594.peg.103, fig|6666666.1000594.peg.743, fig|6666666.1000594.peg.745, fig|6666666.1000594.peg.742, fig|6666666.1000594.peg.242, fig|6666666.1000594.peg.795, fig|6666666.1000594.peg.2293